Vitamin B12 metabolism in Staphylococcus aureus M0221
Subsystem of AGORA2 Staphylococcus aureus M0221, a genome-scale metabolic model of Staphylococcus aureus M0221, version 2.01. It holds 11 reactions and 3 genes.

1. Cobinamide adenyltransferase, EC 2.5.1.17
   ATP + Cobinamide + H+ <-> Adenosyl cobinamide + triphosphate(5-)  (cytosol)
   MetaNetX MNXR81868

2. Adenosyl cobinamide kinase, EC 2.7.1.156
   Adenosyl cobinamide + ATP -> Adenosyl cobinamide phosphate + ADP + H+  (cytosol)
   MetaNetX MNXR81559

3. Adenosyl cobinamide phosphate guanyltransferase, EC 2.7.1.156
   Adenosyl cobinamide phosphate + GTP + H+ -> Adenosine-GDP-cobinamide + Diphosphate  (cytosol)
   MetaNetX MNXR356

4. Adenosylcobalamin 5-phosphate synthase, EC 3.1.3.73
   Adenosine-GDP-cobinamide + N1-(alpha-D-ribosyl)-5,6-dimethylbenzimidazole -> Adenosylcobalamin + GMP + H+  (cytosol)
   MetaNetX MNXR81563

5. cob(I)alamin adenosyltransferase, EC 2.5.1.17
   ATP + Cob(I)alamin + H+ <-> Adenosylcobalamin + triphosphate(5-)  (cytosol)
   MetaNetX MNXR81874

6. Oxygen Independent coproporphyrinogen-III oxidase, EC 1.3.99.22
   2 S-Adenosyl-L-methionine + Coproporphyrinogen III -> 2 CO2 + 2 5-Deoxyadenosine + 2 L-methionine + Protoporphyrinogen IX  (cytosol)
   MetaNetX MNXR1273

7. alpha-ribazole 5-phosphate phosphatase, EC 3.1.3.-
   N1-(5-Phospho-alpha-D-ribosyl)-5,6-dimethylbenzimidazole + H2O -> phosphate + N1-(alpha-D-ribosyl)-5,6-dimethylbenzimidazole  (cytosol)
   MetaNetX MNXR4671

8. S adenosyl L methionine uroporphyrinogen III C methyltransferase
   S-Adenosyl-L-methionine + Uroporphyrinogen III <-> S-Adenosyl-L-homocysteine + H+ + Precorrin 1  (cytosol)
   Genes: SY3_RS06630
   MetaNetX MNXR5475

9. S adenosyl L methionine precorrin 1 C methyltransferase
   S-Adenosyl-L-methionine + Precorrin 1 <-> S-Adenosyl-L-homocysteine + dihydrosirohydrochlorin  (cytosol)
   Genes: SY3_RS06630
   MetaNetX MNXR6043

10. sirohydrochlorin dehydrogenase (NAD), EC 1.3.1.76, 2.1.1.107
   dihydrosirohydrochlorin + NAD+ -> H+ + NADH + sirohydrochlorin  (cytosol)
   Genes: 1157016.3.493_2.peg or 1157016.3.715_1.peg
   MetaNetX MNXR69898

11. sirohydrochlorin ferrochelatase, EC 2.1.1.107, 1.3.1.76, 4.99.1.4
   Fe2+ + sirohydrochlorin -> 3 H+ + Siroheme  (cytosol)
   MetaNetX MNXR69900

Genes: SY3_RS06630, 1157016.3.493_2.peg, 1157016.3.715_1.peg